Glycolysis / Gluconeogenesis in Oceanobacillus massiliensis str N diop Ndiop
Subsystem of EMBL GEMs Oceanobacillus massiliensis str N diop Ndiop, a genome-scale metabolic model of Oceanobacillus massiliensis str N diop Ndiop. It holds 20 reactions and 27 genes.
The model file names no subsystems; reactions are grouped by the subsystem or pathway that their identifiers have in BiGG, VMH, KEGG or MetaCyc, so a group may be only a fragment of its pathway.

1. Alcohol dehydrogenase (ethanol, NADP) (ALCD2y), EC 1.1.1.1, 1.1.1.184, 1.1.1.2
   Ethanol + NADP+ <-> Acetaldehyde + H+ + NADPH  (cytosol)
   Genes: WP_010648502.1 or WP_010651237.1

2. Enolase (ENO), EC 4.2.1.11
   D-Glycerate 2-phosphate <-> H2O + Phosphoenolpyruvate  (cytosol)
   Genes: WP_010647495.1

3. Pyruvate kinase (PYK), EC 2.7.1.40
   ADP + H+ + Phosphoenolpyruvate -> ATP + Pyruvate  (cytosol)
   Genes: WP_010651134.1

4. L-lactate dehydrogenase (LDH_L), EC 1.1.1.27
   L-Lactate + NAD+ <-> H+ + NADH + Pyruvate  (cytosol)
   Genes: WP_010648601.1

5. Glycine-cleavage complex (GCCc), EC 1.8.1.4
   NAD+ + Dihydrolipolprotein -> H+ + NADH + Lipoylprotein  (cytosol)
   Genes: WP_010649564.1

6. Phosphoglycerate mutase (PGM), EC 5.4.2.12
   D-Glycerate 2-phosphate <-> 3-Phospho-D-glycerate  (cytosol)
   Genes: WP_010647914.1 or WP_010649868.1 or WP_010650550.1

7. Fructose-bisphosphate aldolase (FBA), EC 4.1.2.13
   D-Fructose 1,6-bisphosphate <-> Dihydroxyacetone phosphate + Glyceraldehyde 3-phosphate  (cytosol)
   Genes: WP_010648402.1

8. Triose-phosphate isomerase (TPI), EC 5.3.1.1
   Dihydroxyacetone phosphate <-> Glyceraldehyde 3-phosphate  (cytosol)
   Genes: WP_010647500.1

9. Glyceraldehyde-3-phosphate dehydrogenase (GAPD), EC 1.2.1.59
   Glyceraldehyde 3-phosphate + NAD+ + Phosphate <-> 3-Phospho-D-glyceroyl phosphate + H+ + NADH  (cytosol)
   Genes: WP_010647503.1 or WP_010651123.1

10. Glyceraldehyde-3-phosphate dehydrogenase (NAD(P)+) (phosphorylating) (GAPDi_nadp), EC 1.2.1.59
   3-Phospho-D-glyceroyl phosphate + H+ + NADPH -> Glyceraldehyde 3-phosphate + NADP+ + Phosphate  (cytosol)
   Genes: WP_010651123.1

11. Fructose-bisphosphatase (FBP), EC 3.1.3.11
   D-Fructose 1,6-bisphosphate + H2O -> D-Fructose 6-phosphate + Phosphate  (cytosol)
   Genes: WP_010648396.1

12. Phosphofructokinase (PFK), EC 2.7.1.11
   ATP + D-Fructose 6-phosphate -> ADP + D-Fructose 1,6-bisphosphate + H+  (cytosol)
   Genes: WP_010651135.1

13. Glucose-6-phosphate isomerase (PGI), EC 5.3.1.9
   D-Glucose 6-phosphate <-> D-Fructose 6-phosphate  (cytosol)
   Genes: WP_010647313.1 or WP_010652237.1

14. Glucose-6-phosphate phosphatase (G6PP), EC 3.1.3.9
   D-Glucose 6-phosphate + H2O -> D-Glucose + Phosphate  (cytosol)
   Genes: WP_010647808.1

15. Hexokinase (D-glucose:ATP) (HEX1), EC 2.7.1.2
   ATP + D-Glucose -> ADP + D-Glucose 6-phosphate + H+  (cytosol)
   Genes: WP_010648112.1 or WP_010649175.1 or WP_010650871.1

16. 1,4-alpha-glucan branching enzyme (glycogen -> bglycogen) (GLBRAN2), EC 2.4.1.18
   Glycogen -> Branching glycogen  (cytosol)
   Genes: WP_010651955.1

17. Glycogen debranching enzyme (bglycogen -> glycogen) (GLDBRAN2), EC 2.4.1.18
   Branching glycogen -> Glycogen  (cytosol)

18. Glycogen phosphorylase (GLCP)
   Glycogen + Phosphate -> D-Glucose 1-phosphate  (cytosol)
   Genes: WP_010651951.1 or WP_010651955.1

19. Glucose-1-phosphate adenylyltransferase (GLGC), EC 2.7.7.27
   ATP + D-Glucose 1-phosphate + H+ -> ADPglucose + Diphosphate  (cytosol)
   Genes: WP_010651953.1 or WP_010651954.1

20. Glycogen synthase (ADPGlc) (GLCS1), EC 2.4.1.21
   ADPglucose -> ADP + Glycogen + H+  (cytosol)
   Genes: WP_010650627.1 or WP_010651952.1